One subsystem of Path2Models BMID000000140323, a genome-scale metabolic model of Mycoplasma pulmonis (strain UAB CTIP): 7 reactions and 4 genes.
The model assigns no subsystems; reactions are grouped by the KEGG pathway of their KEGG reaction, so a group may be only a fragment of its pathway. Arrows are two-way because the pipeline did not curate directions.

- H(+) + alpha-D-glucose 6-phosphate(2-) + ADP <-> ATP + alpha-D-glucose in the intracellular. ATP:alpha-D-glucose 6-phosphotransferase (EC 2.7.1.1, 2.7.1.2), encoded by MYPU_2280.
- H2O + alpha-D-glucose 6-phosphate(2-) <-> phosphate + alpha-D-glucose in the intracellular. alpha-D-Glucose 6-phosphate phosphohydrolase (EC 3.1.3.9), encoded by MYPU_2280.
- H(+) + D-tagatose 1,6-bisphosphate + ADP <-> ATP + D-tagatofuranose 6-phosphate(2-) in the intracellular. ATP:D-tagatose-6-phosphate 1-phosphotransferase (EC 2.7.1.11, 2.7.1.144, 2.7.1.145, 2.7.1.56), encoded by MYPU_6010.
- 2 H(+) + D-tagatose 1,6-bisphosphate + CDP <-> CTP(3-) + D-tagatofuranose 6-phosphate(2-) in the intracellular. CTP:D-Tagatose 6-phosphate 1-phosphotransferase (EC 2.7.1.11), encoded by MYPU_6010.
- 2 H(+) + D-tagatose 1,6-bisphosphate + UDP <-> UTP (3-) + D-tagatofuranose 6-phosphate(2-) in the intracellular. UTP:D-Tagatose 6-phosphate 1-phosphotransferase (EC 2.7.1.11), encoded by MYPU_6010.
- 2 H(+) + D-tagatose 1,6-bisphosphate + IDP <-> ITP(3-) + D-tagatofuranose 6-phosphate(2-) in the intracellular. ITP:D-Tagatose 6-phosphate 1-phosphotransferase (EC 2.7.1.11), encoded by MYPU_6010.
- sucrose + H2O <-> beta-D-fructofuranose + D-glucopyranose in the intracellular. sucrose glucohydrolase (EC 3.2.1.10, 3.2.1.20, 3.2.1.26, 3.2.1.48), encoded by MYPU_1030 or MYPU_6330.

Subsystem: Galactose metabolism